C_ramosum (cdanielmachado/carveme_paper): Glycine and Serine Metabolism
Organism: an organism or community that the file does not name
6 reactions and 8 genes.
The model file names no subsystems; reactions are grouped by the subsystem or pathway that their identifiers have in BiGG, VMH, KEGG or MetaCyc, so a group may be only a fragment of its pathway.

1. Glycerate kinase, EC 2.7.1.31
   ATP + (R)-Glycerate → D-Glycerate 2-phosphate + ADP + H+  (cytosol)
   Genes: EDS17348_1

2. Phosphoglycerate dehydrogenase, EC 1.1.1.95
   3-Phospho-D-glycerate + NAD+ → 3-Phosphohydroxypyruvate + H+ + NADH  (cytosol)
   Genes: EDS17857_1

3. Phosphoserine transaminase, EC 2.6.1.52
   3-Phosphohydroxypyruvate + L-Glutamate → 2-Oxoglutarate + O-Phospho-L-serine  (cytosol)
   Genes: EDS17858_1

4. Phosphoserine phosphatase (L-serine), EC 3.1.3.3
   H2O + O-Phospho-L-serine → Phosphate + L-Serine  (cytosol)
   Genes: EDS17730_1 or EDS18799_1

5. Glycine hydroxymethyltransferase, reversible, EC 2.1.2.1
   L-Serine + 5,6,7,8-Tetrahydrofolate ⇌ Glycine + H2O + 5,10-Methylenetetrahydrofolate  (cytosol)
   Genes: EDS19677_1

6. L-serine deaminase, EC 4.3.1.19
   L-Serine → Ammonium + Pyruvate  (cytosol)
   Genes: EDS18632_1 or EDS19389_1